Cardiolipin Biosynthesis CL(14:1(11Z)/16:0/16:1(11Z)/24:0) (SMP0009134, PW009992)

Organism: Saccharomyces cerevisiae
Category: Metabolic

Description:
The biosynthesis of cardiolipin (CL) begins in the endoplasmic reticulum. Glycerone phosphate interacts with an NADPH resulting in the release of NADP and glycerol 3-phosphate. Glycerol 3-phosphate reacts with glycerol-3-phosphate O-acyltransferase resulting in the release of 1-acyl-sn-glycerol 3-phosphate (lysophosphatidic acid or LysoPA). The resulting compound reacts with an acyl-CoA via lysophosphatidate acyltransferase, resulting in the release of a phosphatidic acid (PA or 1,2-diacyl-sn-glycerol 3-phosphate). Phosphatidic acid is transported to the mitochondrial outer membrane. Once in, it gets transported into the mitochondrial inner membrane. The phosphatidic acid reacts with cytidine triphosphate through a phosphatidate cytidyltransferase resulting in the release of a CDP-diacylglycerol (CDP-DG). The resulting compound reacts with a glycerol 3-phosphate through a CDP-diacylglycerol-glycerol-3-phosphate 3-phosphatidyltransferase resulting in the release of cytidine monophosphate and phosphatidylglycerophosphate (PGP). PGP reacts with phosphatidylglycerophosphatase GEP4 resulting in the release of phosphatidylglycerol (PG). PG reacts with a CDP-DG through a cardiolipin synthase resulting in the release of CL and cytidine monophosphate. Cardiolipin remodelling begins with the removal of an acyl chain to form 1-monolysocardiolipin (1-MLCL) via the lipase Cld1p. This is followed by the enzyme Taz1p transferring an acyl chain from a phospholipid (e.g. phosphatidylcholine) to reform cardiolipin.

Proteins:
Glycerol-3-phosphate O-acyltransferase 2 (GPT2, P36148); Glycerol-3-phosphate O-acyltransferase 1 (SCT1, P32784); acyl-CoA:lyso-phospholipid acyltransferase (ALE1, Q08548); Probable 1-acyl-sn-glycerol-3-phosphate acyltransferase (SLC1, P33333); Lipase 4 (TGL4, P36165); Lysophosphatidic acid:oleoyl-CoA acyltransferase 1 (LOA1, Q06508); Lipase 5 (TGL5, Q12043); CDP-diacylglycerol--glycerol-3-phosphate 3-phosphatidyltransferase (PGS1, P25578); Phosphatidate cytidylyltransferase, mitochondrial (TAM41, P53230); Phosphatidylglycerophosphatase GEP4, mitochondrial (GEP4, P38812); Protein UPS1, mitochondrial (UPS1, Q05776); Mitochondrial distribution and morphology protein 34 (MDM34, P53083); Phosphatidate cytidylyltransferase (CDS1, P38221); Mitochondrial distribution and morphology protein 35 (MDM35, O60200); Maintenance of mitochondrial morphology protein 1 (MMM1, P41800); Mitochondrial distribution and morphology protein 10 (MDM10, P18409); Mitochondrial distribution and morphology protein 12 (MDM12, Q92328); Cardiolipin synthase (CMP-forming) (CRD1, Q07560); lipase Cldp1 (CENPK1137D_3078, N1P9W4); transacylase Taz1p (CENPK1137D_1833, N1NWI7)

Metabolites:
(2E)-Hexadecenoyl-CoA; 1-MLCL(0:0/16:0/16:0/16:0); 1-palmitoylglycerol 3-phosphate; 2-MLCL(16:0/16:0/16:0/0:0); CDP-DG(14:1(11Z)/16:0); CDP-DG(16:1(11Z)/24:0); CL(14:1(11Z)/16:0/16:1(11Z)/24:0); Coenzyme A; Cytidine monophosphate; Cytidine triphosphate; Glycerol 3-phosphate; Glycerone phosphate; Hydrogen Ion; NADP; NADPH; PA(14:1(11Z)/16:0); PG(14:1(11Z)/16:0); PGP(14:1(11Z)/16:0); Palmityl-CoA; Phosphate; Pyrophosphate; Water

Reactions:
1. Hydrogen Ion + Glycerone phosphate + NADPH => NADP + Glycerol 3-phosphate
2. (2E)-Hexadecenoyl-CoA + Glycerol 3-phosphate => Coenzyme A + 1-palmitoylglycerol 3-phosphate; catalysed by Glycerol-3-phosphate O-acyltransferase (GPT2, SCT1)
3. Palmityl-CoA + 1-palmitoylglycerol 3-phosphate => Coenzyme A + PA(14:1(11Z)/16:0); catalysed by oleoyl-CoA: lysophosphatidate acyltransferase (LOA1, ALE1, TGL4, SLC1, TGL5)
4. Transport: PA(14:1(11Z)/16:0) [Mitochondrial Outer Membrane] => PA(14:1(11Z)/16:0) [Inner Membrane]; transporter: Ups1/Mdm35p heterodimer (UPS1, MDM35)
5. Transport: PA(14:1(11Z)/16:0) [Endoplasmic Reticulum] => PA(14:1(11Z)/16:0) [Mitochondrial Outer Membrane]; transporter: ERMES COMPLEX (MMM1, MDM12, MDM10, MDM34)
6. PA(14:1(11Z)/16:0) + Cytidine triphosphate + Hydrogen Ion => CDP-DG(14:1(11Z)/16:0) + Pyrophosphate; catalysed by Phosphatidate cytidylyltransferase (CDS1, TAM41); EC 2.7.7.41
7. CDP-DG(14:1(11Z)/16:0) + Glycerol 3-phosphate => Cytidine monophosphate + PGP(14:1(11Z)/16:0) + Hydrogen Ion; catalysed by CDP-diacylglycerol--glycerol-3-phosphate 3-phosphatidyltransferase (PGS1); EC 2.7.8.5
8. Water + PGP(14:1(11Z)/16:0) => PG(14:1(11Z)/16:0) + Phosphate; catalysed by Phosphatidylglycerophosphatase GEP4, mitochondrial (GEP4); EC 3.1.3.27
9. CDP-DG(16:1(11Z)/24:0) + PG(14:1(11Z)/16:0) => Cytidine monophosphate + Hydrogen Ion + CL(14:1(11Z)/16:0/16:1(11Z)/24:0); catalysed by Cardiolipin synthase (CMP-forming) (CRD1); EC 2.7.8.41
10. CL(14:1(11Z)/16:0/16:1(11Z)/24:0) => CL(14:1(11Z)/16:0/16:1(11Z)/24:0) (the change is not specified)
11. CL(14:1(11Z)/16:0/16:1(11Z)/24:0) => 1-MLCL(0:0/16:0/16:0/16:0); catalysed by lipase Cldp1 (CENPK1137D_3078)
12. 1-MLCL(0:0/16:0/16:0/16:0) => 2-MLCL(16:0/16:0/16:0/0:0)
13. 2-MLCL(16:0/16:0/16:0/0:0) => 2-MLCL(16:0/16:0/16:0/0:0) (the change is not specified)
14. 2-MLCL(16:0/16:0/16:0/0:0) => CL(14:1(11Z)/16:0/16:1(11Z)/24:0); catalysed by transacylase Taz1p (CENPK1137D_1833)